One subsystem of 1309.182 (emmamglass/ProbioticsAndWomensHealth), a genome-scale metabolic model of Streptococcus mutans: 7 reactions and 8 genes.
The model file names no subsystems; reactions are grouped by the subsystem or pathway that their identifiers have in BiGG, VMH, KEGG or MetaCyc, so a group may be only a fragment of its pathway.
Gene identifiers with a prefix, such as smu:SMU_1677, appear to be sequence matches in KEGG and can belong to other species.

reaction | equation | compartment | EC | gene rule | PMID
Udp-N-Acetylmuramoyl-L-Alanyl-D-Glutamate:L-Lysine Gamma-Ligase (Adp-Forming) | ATP + L-Lysine + UDP-N-acetylmuramoyl-L-alanyl-D-glutamate -> UDP-N-acetylmuramoyl-L-alanyl-D-glutamyl-L-lysine + ADP + Phosphate + H+ | cytosol | 6.3.2.7 | smu:SMU_1677 | -
Udp-N-Acetylmuramoyl-L-Alanyl-D-Glutamyl-L-Lysine:Alanyl-D-Alanine Ligase (Adp-Forming) | UDP-N-acetylmuramoyl-L-alanyl-D-glutamyl-L-lysine + ATP + Ala-Ala <-> UDP-N-acetylmuramoyl-L-alanyl-D-glutamyl-L-lysyl-D-alanyl-D-alanine + ADP + Phosphate + H+ | cytosol | 6.3.2.10 | slac:SKTS_14590 or smut:SMUGS5_02650 | -
Undecaprenyl-diphosphate phosphohydrolase | Bactoprenyl diphosphate + H2O -> Phosphate + 2 H+ + Undecaprenylphosphate | cytosol | 3.6.1.27 | psed:DM292_00360 or smc:SmuNN2025_0419 or smj:SMULJ23_1724 | -
Udpmurac(Oyl-L-Ala-D-Gamma-Glu-L-Lys-D-Ala-D-Ala):Undecaprenyl-Phosphate Phospho-N-Acetylmuramoyl-Pentapeptide-Transferase | UDPMurAc(oyl-L-Ala-D-gamma-Glu-L-Lys-D-Ala-D-Ala) + Undecaprenylphosphate <-> MurAc(oyl-L-Ala-D-gamma-Glu-L-Lys-D-Ala-D-Ala)-diphospho- undecaprenol + UMP | cytosol | 2.7.8.13 | smut:SMUGS5_01965 | -
Udp-N-Acetylmuramoyl-L-Alanyl-Gamma-D-Glutamyl-Meso-2,6-Diaminopimeloyl-D-Alanyl-D-Alanine:Undecaprenyl-Phosphate Phospho-N-Acetylmuramoyl-Pentapeptide-Transferase | Undecaprenylphosphate + UDP-N-acetylmuramoyl-L-alanyl-D-glutamyl-6-carboxy-L-lysyl-D-alanyl- D-alanine <-> Undecaprenyl-diphospho-N-acetylmuramoyl-L-alanyl-D-glutamyl-meso-2-6-diaminopimeloyl-D-alanyl-D-alanine + UMP | cytosol | 2.7.8.13 | smut:SMUGS5_01965 | -
Udp-N-Acetyl-D-Glucosamine:Undecaprenyl-Diphospho-N-Acetylmuramoyl-L-Alanyl-Gamma-D-Glutamyl-Meso-2,6-Diaminopimeloyl-D-Alanyl-D-Alanine 4-Beta-N-Acetylglucosaminlytransferase | Undecaprenyl-diphospho-N-acetylmuramoyl-L-alanyl-D-glutamyl-meso-2-6-diaminopimeloyl-D-alanyl-D-alanine + UDP-N-acetylglucosamine <-> Undecaprenyl-diphospho-N-acetylmuramoyl--N-acetylglucosamine-L-ala-D-glu-meso-2-6-diaminopimeloyl-D-ala-D-ala + UDP | cytosol | 2.4.1.227 | smc:SmuNN2025_1423 | -
Udp-N-Acetyl-D-Glucosamine:N-Acetyl-Alpha-D-Muramyl(Oyl-L-Ala-Gamma-D-Glu-L-Lys-D-Ala-D-Ala)-Diphosphoundecaprenol 4-Beta-N-Acetylglucosaminlytransferase | UDP-N-acetylglucosamine + MurAc(oyl-L-Ala-D-gamma-Glu-L-Lys-D-Ala-D-Ala)-diphospho- undecaprenol <-> Undecaprenyl-diphospho-N-acetylmuramoyl-(N-acetylglucosamine)-L-alanyl-gamma-D-glutamyl-L-lysyl-D-alanyl-D-alanine + UDP | cytosol | 2.4.1.227 | smc:SmuNN2025_1423 | -

Subsystem: Peptidoglycan biosynthesis